One subsystem of AGORA 1.03 Escherichia fergusonii ATCC 35469, a genome-scale metabolic model of Escherichia fergusonii ATCC 35469: 13 reactions and 12 genes.

reaction | equation | compartment | EC | gene rule | PMID
ATP:Pantothenate 4-Phosphotransferase | ATP + pantetheine <-> ADP + H+ + Pantetheine 4-phosphate | cytosol | - | g.2499.peg.2182 | -
Phosphopantetheine Adenylyltransferase (Ec 2.7.7.3) | ATP + H+ + Pantetheine 4-phosphate -> Dephospho-CoA + Diphosphate | cytosol | - | 585054.5.peg.3773 | -
Dephospho Coenzyme A Kinase | ATP + Dephospho-CoA -> ADP + CoA + H+ | cytosol | 2.7.1.24 | 585054.5.peg.130 | -
2 dehydropantoate formaldehyde lyase 3 methyl 2 oxobutanoate forming | 2-Dehydropantoate <-> 3-methyl-2-oxobutanoate + formaldehyde | cytosol | - | g.2499.peg.2510 | -
3-methyl-2-oxobutanoate hydroxymethyltransferase | 3-methyl-2-oxobutanoate + H2O + 5,10-Methylenetetrahydrofolate -> 2-Dehydropantoate + 5,6,7,8-Tetrahydrofolate | cytosol | 2.1.2.11 | 585054.5.peg.162 | -
2 dehydropantoate 2 reductase | 2-Dehydropantoate + H+ + NADPH <-> NADP+ + (R)-Pantoate | cytosol | - | 585054.5.peg.2514 | -
pantothenate synthase | beta-alanine + ATP + (R)-Pantoate -> AMP + H+ + (R)-Pantothenate + Diphosphate | cytosol | 6.3.2.1 | 585054.5.peg.161 | -
Pantothenate Kinase | ATP + (R)-Pantothenate -> D-4-Phosphopantothenate + ADP + H+ | cytosol | 2.7.1.33 | 585054.5.peg.3638 | -
Phosphopantothenate-Cysteine Ligase | D-4-Phosphopantothenate + ATP + L-cysteine -> N-((R)-4-Phosphopantothenoyl)-L-cysteine + AMP + H+ + Diphosphate | cytosol | 6.3.2, 6.3.2.5 | 585054.5.peg.3778 | -
Phosphopantothenoylcysteine Decarboxylase | N-((R)-4-Phosphopantothenoyl)-L-cysteine + H+ -> CO2 + Pantetheine 4-phosphate | cytosol | 4.1.1.36 | 585054.5.peg.3778 | -
(R)-4-Phosphopantothenate:L-Cysteine Ligase Ec:6.3.2.5 | D-4-Phosphopantothenate + CTP + L-cysteine -> N-((R)-4-Phosphopantothenoyl)-L-cysteine + CMP + H+ + Diphosphate | cytosol | - | g.2499.peg.3814 | -
acyl-carrier protein synthase | apoprotein + CoA -> acyl carrier protein + H+ + adenosine 3,5-bismonophosphate(4-) | cytosol | 2.7.8.7 | g.2499.peg.3156 | -
[acyl-carrier-protein] phosphodiesterase | acyl carrier protein + H2O -> apoprotein + H+ + Pantetheine 4-phosphate | cytosol | 3.1.4.14 | g.2499.peg.1672 | -

Genes: g.2499.peg.2510, g.2499.peg.3156, g.2499.peg.1672, 585054.5.peg.130, 585054.5.peg.2514, 585054.5.peg.162, 585054.5.peg.161, 585054.5.peg.3638, 585054.5.peg.3778, 585054.5.peg.3773, g.2499.peg.2182, g.2499.peg.3814

Subsystem: CoA synthesis